One subsystem of protein (wtscott31/megasphaera-mjr8396c-gem), a genome-scale metabolic model of an organism or community that the file does not name: 6 reactions and 3 genes.

1. glutamine racemase, EC 5.1.1.10, 5.1.1.1
   L-Glutamine <-> D-Glutamine  (cytosol)
   Genes: WP_003808927.1 or WP_033499216.1

2. serine racemase, EC 5.1.1.10, 5.1.1.1
   L-Serine <-> D-Serine  (cytosol)
   Genes: WP_003808927.1 or WP_033499216.1

3. ornithine racemase, EC 5.1.1.10, 5.1.1.1
   Ornithine <-> D-Ornithine  (cytosol)
   Genes: WP_003808927.1 or WP_033499216.1

4. 2-Amino-3-mercaptopropionic acid racemase, EC 5.1.1.10, 5.1.1.1
   L-Cysteine <-> D-Cysteine  (cytosol)
   Genes: WP_003808927.1 or WP_033499216.1

5. Carbamoyl-phosphate:L-ornithine carbamoyltransferase, EC 2.1.3.3
   Carbamoylphosphate + Ornithine -> Phosphate + H+ + Citrulline  (cytosol)
   Genes: WP_011743279.1

6. amino-acid racemase, EC 5.1.1.10, 5.1.1.1
   L-Amino acid <-> D-Amino acid  (cytosol)
   Genes: WP_003808927.1 or WP_033499216.1

Subsystem: L-ornithine degradation II (Stickland reaction)